One subsystem of KBase model GCF_000183745.1, a genome-scale metabolic model of Oceanithermus profundus DSM 14977: 6 reactions and 3 genes.
The model file names no subsystems; reactions are grouped by the subsystem or pathway that their identifiers have in BiGG, VMH, KEGG or MetaCyc, so a group may be only a fragment of its pathway.

reaction | equation | compartment | EC | gene rule | PMID
dTTP:alpha-D-glucose-1-phosphate thymidylyltransferase | Glucose-1-phosphate + TTP <=> PPi + dTDPglucose | cytosol | 2.7.7.24 | OCEPR_RS10900 | -
dTDPglucose 4,6-hydro-lyase | dTDPglucose => H2O + dTDP-4-oxo-6-deoxy-D-glucose | cytosol | 4.2.1.46 | - | -
dTDP-4-dehydro-6-deoxy-D-glucose 3,5-epimerase | dTDP-4-oxo-6-deoxy-D-glucose => dTDP-4-oxo-L-rhamnose | cytosol | 5.1.3.13 | - | -
dTDP-6-deoxy-L-mannose:NADP+ 4-oxidoreductase | NADPH + H+ + dTDP-4-oxo-L-rhamnose => NADP + dTDP-rhamnose | cytosol | 1.1.1.133 | - | -
1D-myo-Inositol 3-phosphate phosphohydrolase | H2O + Inositol 3-phosphate => Phosphate + L-Inositol | cytosol | 3.1.3.25 | OCEPR_RS04490 | -
ATP:D-glucose 6-phosphotransferase | ATP + D-Glucose <=> ADP + H+ + D-glucose-6-phosphate | cytosol | 2.7.1.1, 2.7.1.2 | OCEPR_RS08580 | -

Subsystem: Streptomycin biosynthesis